One subsystem of 56957.0 (lanl/friendlyNets), a genome-scale metabolic model of Thermus oshimai: 13 reactions and 12 genes.
The model file names no subsystems; reactions are grouped by the subsystem or pathway that their identifiers have in BiGG, VMH, KEGG or MetaCyc, so a group may be only a fragment of its pathway.

1. ATP:D-ribose 5-phosphotransferase, EC 2.7.1.15
   D-Ribose + ATP => ADP + H+ + ribose-5-phosphate  (cytosol)
   Genes: AFV75792.1

2. D-ribose-5-phosphate aldose-ketose-isomerase, EC 5.3.1.6
   ribose-5-phosphate <=> D-Ribulose5-phosphate  (cytosol)
   Genes: AFV75913.1

3. D-Ribulose-5-phosphate 3-epimerase, EC 5.1.3.1
   D-Ribulose5-phosphate <=> D-Xylulose5-phosphate  (cytosol)
   Genes: AFV76751.1

4. Sedoheptulose-7-phosphate:D-glyceraldehyde-3-phosphate glycolaldehyde transferase, EC 2.2.1.1
   Glyceraldehyde3-phosphate + Sedoheptulose7-phosphate <=> ribose-5-phosphate + D-Xylulose5-phosphate  (cytosol)
   Genes: AFV76765.1

5. ATP:D-ribose-5-phosphate diphosphotransferase, EC 2.7.6.1
   ATP + ribose-5-phosphate <=> AMP + H+ + PRPP  (cytosol)
   Genes: AFV75717.1 or AFV75470.1

6. D-Ribose 1,5-phosphomutase, EC 5.4.2.2, 5.4.2.7
   Ribose 1-phosphate <=> ribose-5-phosphate  (cytosol)
   Genes: AFV75293.1

7. ATP:2-dehydro-3-deoxy-D-gluconate 6-phosphotransferase, EC 2.7.1.178, 2.7.1.45
   2-keto-3-deoxygluconate + ATP => ADP + H+ + 2-Keto-3-deoxy-6-phosphogluconate  (cytosol)
   Genes: AFV77383.1

8. 2-dehydro-3-deoxy-D-gluconate-6-phosphate D-glyceraldehyde-3-phosphate-lyase, EC 4.1.2.-, 4.1.2.14
   2-Keto-3-deoxy-6-phosphogluconate <=> Pyruvate + Glyceraldehyde3-phosphate  (cytosol)
   Genes: AFV77380.1

9. sedoheptulose-7-phosphate:D-glyceraldehyde-3-phosphate glyceronetransferase, EC 2.2.1.2
   Sedoheptulose7-phosphate + Glyceraldehyde3-phosphate <=> D-fructose-6-phosphate + D-Erythrose4-phosphate  (cytosol)
   Genes: AFV76494.1

10. 2-deoxy-D-ribose-5-phosphate acetaldehyde-lyase (D-glyceraldehyde-3-phosphate-forming), EC 4.1.2.4
   deoxyribose-5-phosphate <=> Acetaldehyde + Glyceraldehyde3-phosphate  (cytosol)
   Genes: AFV76245.1

11. ATP:(R)-glycerate 2-phosphotransferase, EC 2.7.1.-, 2.7.1.165, 2.7.1.31
   ATP + Glycerate => ADP + H+ + 2-Phospho-D-glycerate  (cytosol)
   Genes: AFV76825.1

12. 2-Deoxy-D-ribose 1-phosphate 1,5-phosphomutase, EC 5.4.2.7
   deoxyribose-1-phosphate <=> deoxyribose-5-phosphate  (cytosol)
   Genes: AFV75293.1

13. Deoxyribokinase, EC 2.7.1.15
   ADP + H+ + deoxyribose-5-phosphate <=> Thyminose + ATP  (cytosol)
   Genes: AFV75792.1

Subsystem: Pentose phosphate pathway